Fatty acid degradation in Haloferax volcanii (strain ATCC 29605 / DSM 3757 / JCM 8879 / NBRC 14742 / NCIMB 2012 / VKM B-1768 / DS2)
Subsystem of Path2Models BMID000000140545, a genome-scale metabolic model of Haloferax volcanii (strain ATCC 29605 / DSM 3757 / JCM 8879 / NBRC 14742 / NCIMB 2012 / VKM B-1768 / DS2). It holds 14 reactions and 35 genes.
The model assigns no subsystems; reactions are grouped by the KEGG pathway of their KEGG reaction, so a group may be only a fragment of its pathway. Arrows are two-way because the pipeline did not curate directions.

1. butanoyl-CoA:acetyl-CoA C-butanoyltransferase, EC 2.3.1.155, 2.3.1.16, 2.3.1.9
   CoA + 3-oxohexanoyl-CoA <=> acetyl-CoA(4-) + butanoyl-CoA  (intracellular)
   Genes: HVO_RS08705 or HVO_RS09620 or HVO_RS04175 or HVO_RS13875

2. Hexanoyl-CoA:acetyl-CoA C-acyltransferase, EC 2.3.1.155, 2.3.1.16, 2.3.1.9
   CoA + 3-oxooctanoyl-CoA <=> acetyl-CoA(4-) + hexanoyl-CoA  (intracellular)
   Genes: HVO_RS13875

3. Octanoyl-CoA:acetyl-CoA C-acyltransferase, EC 2.3.1.155, 2.3.1.16, 2.3.1.9
   CoA + 3-oxodecanoyl-CoA <=> acetyl-CoA(4-) + octanoyl-CoA(4-)  (intracellular)
   Genes: HVO_RS13875

4. Decanoyl-CoA:acetyl-CoA C-acyltransferase, EC 2.3.1.155, 2.3.1.16, 2.3.1.9
   CoA + 3-oxolauroyl-CoA <=> acetyl-CoA(4-) + decanoyl-CoA  (intracellular)
   Genes: HVO_RS13875

5. Lauroyl-CoA:acetyl-CoA C-acyltransferase, EC 2.3.1.155, 2.3.1.16, 2.3.1.9
   CoA + 3-oxotetradecanoyl-CoA <=> acetyl-CoA(4-) + lauroyl-CoA(4-)  (intracellular)
   Genes: HVO_RS13875

6. myristoyl-CoA:acetylCoA C-myristoyltransferase, EC 2.3.1.155, 2.3.1.16, 2.3.1.9
   CoA + 3-oxopalmitoyl-CoA(4-) <=> acetyl-CoA(4-) + myristoyl-CoA(4-)  (intracellular)
   Genes: HVO_RS13875

7. Acetyl-CoA:acetyl-CoA C-acetyltransferase, EC 2.3.1.16, 2.3.1.9
   CoA + acetoacetyl-CoA(4-) <=> 2 acetyl-CoA(4-)  (intracellular)
   Genes: HVO_RS08705 or HVO_RS09620 or HVO_RS04175

8. Glutaryl-CoA:(acceptor) 2,3-oxidoreductase (decarboxylating), EC 1.3.8.6, 1.3.99.7
   H(+) + CO(2) + crotonoyl-CoA(4-) + FADH2 <=> 2 H(+) + glutaryl-CoA(5-) + FAD  (intracellular)
   Genes: HVO_RS05720

9. Palmitate:CoA ligase (AMP-forming), EC 6.2.1.12, 6.2.1.3
   diphosphate(3-) + AMP + palmitoyl-CoA <=> palmitate + CoA + ATP  (intracellular)
   Genes: HVO_RS13885 or MetaCyc_GCOK_3177_MONOMER or MetaCyc_GCOK_3179_MONOMER or MetaCyc_GCOK_3573_MONOMER or MetaCyc_GCOK_899_MONOMER or MetaCyc_GCOK_901_MONOMER or MetaCyc_GCOK_1239_MONOMER or MetaCyc_GCOK_1378_MONOMER or MetaCyc_GCOK_1588_MONOMER or MetaCyc_GCOK_1916_MONOMER

10. (S)-3-Hydroxybutanoyl-CoA hydro-lyase, EC 4.2.1.-, 4.2.1.116, 4.2.1.17, 4.2.1.55
   H2O + crotonoyl-CoA(4-) <=> (S)-3-hydroxybutanoyl-CoA(4-)  (intracellular)
   Genes: HVO_RS18315 or MetaCyc_GCOK_3527_MONOMER or MetaCyc_GCOK_3547_MONOMER

11. (S)-3-Hydroxybutanoyl-CoA:NAD+ oxidoreductase, EC 1.1.1.157, 1.1.1.211, 1.1.1.35
   H(+) + NADH(2-) + acetoacetyl-CoA(4-) <=> (S)-3-hydroxybutanoyl-CoA(4-) + NAD(+)  (intracellular)
   Genes: HVO_RS11670 or HVO_RS04185 or HVO_RS18315

12. primary_alcohol:NAD+ oxidoreductase, EC 1.1.1.1, 1.1.1.71
   H(+) + NADH(2-) + aldehyde <=> NAD(+) + a primary alcohol  (intracellular)
   Genes: HVO_RS16395 or MetaCyc_GCOK_3728_MONOMER or MetaCyc_GCOK_889_MONOMER or MetaCyc_GCOK_2626_MONOMER or MetaCyc_GCOK_2431_MONOMER or MetaCyc_GCOK_2470_MONOMER

13. Aldehyde:NAD+ oxidoreductase, EC 1.2.1.3, 1.2.1.5
   H2O + aldehyde + NAD(+) <=> 2 H(+) + NADH(2-) + fatty acid anion  (intracellular)
   Genes: HVO_RS10415 or xacF or xacF or HVO_RS01795 or MetaCyc_GCOK_3757_MONOMER or MetaCyc_GCOK_4026_MONOMER or MetaCyc_GCOK_3534_MONOMER

14. (S)-Hydroxydecanoyl-CoA hydro-lyase, EC 4.2.1.17, 4.2.1.74
   H2O + trans-dec-2-enoyl-CoA <=> (S)-3-hydroxydecanoyl-CoA  (intracellular)
   Genes: MetaCyc_GCOK_3527_MONOMER or MetaCyc_GCOK_3547_MONOMER or MetaCyc_GCOK_1391_MONOMER or MetaCyc_GCOK_1464_MONOMER or MetaCyc_GCOK_1880_MONOMER

Genes: HVO_RS08705, HVO_RS09620, HVO_RS04175, HVO_RS13875, HVO_RS16395, MetaCyc_GCOK_3728_MONOMER, MetaCyc_GCOK_889_MONOMER, MetaCyc_GCOK_2626_MONOMER, MetaCyc_GCOK_2431_MONOMER, MetaCyc_GCOK_2470_MONOMER, HVO_RS05720, HVO_RS10415, xacF, HVO_RS01795, MetaCyc_GCOK_3757_MONOMER, MetaCyc_GCOK_4026_MONOMER, MetaCyc_GCOK_3534_MONOMER, HVO_RS13885, MetaCyc_GCOK_3177_MONOMER, MetaCyc_GCOK_3179_MONOMER, MetaCyc_GCOK_3573_MONOMER, MetaCyc_GCOK_899_MONOMER, MetaCyc_GCOK_901_MONOMER, MetaCyc_GCOK_1239_MONOMER, MetaCyc_GCOK_1378_MONOMER, MetaCyc_GCOK_1588_MONOMER, MetaCyc_GCOK_1916_MONOMER, HVO_RS11670, HVO_RS04185, HVO_RS18315, MetaCyc_GCOK_3527_MONOMER, MetaCyc_GCOK_3547_MONOMER, MetaCyc_GCOK_1391_MONOMER, MetaCyc_GCOK_1464_MONOMER, MetaCyc_GCOK_1880_MONOMER